gondoate biosynthesis (anaerobic) in an organism or community that the file does not name
Subsystem of filtered-Reactions.tbl (DriesClose/Validation-PaRMMoSaHN), a genome-scale metabolic model of an organism or community that the file does not name. It holds 32 reactions and 8 genes.

1. Butyryl-[acyl-carrier protein]:malonyl-CoA C-acyltransferase(decarboxylating, oxoacyl- and enoyl-reducing) (rxn05322_c0), EC 1.3.1.9
   H+ + NADH + But-2-enoyl-[acyl-carrier protein] -> NAD + Butyryl-ACP  (cytosol)
   Genes: EGBHEG_18880 or EGBHEG_18885

2. butyryl-[acyl-carrier protein]:malonyl-[acyl-carrier-protein] C-acyltransferase (decarboxylating) (rxn05346_c0), EC 2.3.1.179, 2.3.1.41
   H+ + Butyryl-ACP + Malonyl-acyl-carrierprotein- -> CO2 + 3-Oxohexanoyl-[acp] + ACP  (cytosol)
   Genes: EGBHEG_11405 or EGBHEG_18875 or EGBHEG_18885 or EGBHEG_18895 or EGBHEG_25505 or EGBHEG_25510 or EGBHEG_25580

3. Tetradecanoyl-[acyl-carrier protein]:malonyl-CoA C-acyltransferase(decarboxylating, oxoacyl- and enoyl-reducing) (rxn05323_c0), EC 1.3.1.9
   H+ + NADH + (2E)-Tetradecenoyl-[acp] -> NAD + Myristoyl-ACP  (cytosol)
   Genes: EGBHEG_18880 or EGBHEG_18885

4. Tetradecanoyl-[acyl-carrier protein]:malonyl-[acyl-carrier-protein] C-acyltransferase (decarboxylating) (rxn05344_c0), EC 2.3.1.179, 2.3.1.41
   H+ + Myristoyl-ACP + Malonyl-acyl-carrierprotein- -> CO2 + 3-oxohexadecanoyl-acp + ACP  (cytosol)
   Genes: EGBHEG_11405 or EGBHEG_18875 or EGBHEG_18885 or EGBHEG_18895 or EGBHEG_25505 or EGBHEG_25510 or EGBHEG_25580

5. Dodecanoyl-[acyl-carrier protein]:malonyl-CoA C-acyltransferase(decarboxylating, oxoacyl- and enoyl-reducing) (rxn05324_c0), EC 1.3.1.9
   H+ + NADH + (2E)-Dodecenoyl-[acp] -> NAD + Dodecanoyl-ACP  (cytosol)
   Genes: EGBHEG_18880 or EGBHEG_18885

6. dodecanoyl-[acyl-carrier-protein]:malonyl-[acyl-carrier-protein] C-acyltransferase (decarboxylating) (rxn05345_c0), EC 2.3.1.179, 2.3.1.41
   H+ + Dodecanoyl-ACP + Malonyl-acyl-carrierprotein- -> CO2 + 3-oxotetradecanoyl-acp + ACP  (cytosol)
   Genes: EGBHEG_11405 or EGBHEG_18875 or EGBHEG_18885 or EGBHEG_18895 or EGBHEG_25505 or EGBHEG_25510 or EGBHEG_25580

7. Octanoyl-[acyl-carrier protein]:malonyl-CoA C-acyltransferase(decarboxylating, oxoacyl- and enoyl-reducing) (rxn05325_c0), EC 1.3.1.9
   H+ + NADH + (2E)-Octenoyl-[acp] -> NAD + Octanoyl-ACP  (cytosol)
   Genes: EGBHEG_18880 or EGBHEG_18885

8. Octanoyl-[acyl-carrier protein]:malonyl-[acyl-carrier-protein] C-acyltransferase (decarboxylating) (rxn05343_c0), EC 2.3.1.179, 2.3.1.41
   H+ + Octanoyl-ACP + Malonyl-acyl-carrierprotein- -> CO2 + 3-oxodecanoyl-acp + ACP  (cytosol)
   Genes: EGBHEG_11405 or EGBHEG_18875 or EGBHEG_18885 or EGBHEG_18895 or EGBHEG_25505 or EGBHEG_25510 or EGBHEG_25580

9. Hexanoyl-[acyl-carrier protein]:malonyl-CoA C-acyltransferase(decarboxylating, oxoacyl- and enoyl-reducing) (rxn05326_c0), EC 1.3.1.9
   H+ + NADH + (2E)-Hexenoyl-[acp] -> NAD + Hexanoyl-ACP  (cytosol)
   Genes: EGBHEG_18880 or EGBHEG_18885

10. hexanoyl-[acyl-carrier protein]:malonyl-[acyl-carrier-protein] C-acyltransferase (decarboxylating) (rxn05350_c0), EC 2.3.1.179, 2.3.1.41
   H+ + Hexanoyl-ACP + Malonyl-acyl-carrierprotein- -> CO2 + 3-oxooctanoyl-acp + ACP  (cytosol)
   Genes: EGBHEG_11405 or EGBHEG_18875 or EGBHEG_18885 or EGBHEG_18895 or EGBHEG_25505 or EGBHEG_25510 or EGBHEG_25580

11. Decanoyl-[acyl-carrier protein]:malonyl-CoA C-acyltransferase(decarboxylating, oxoacyl- and enoyl-reducing) (rxn05327_c0), EC 1.3.1.9
   H+ + NADH + (2E)-Decenoyl-[acp] -> NAD + Decanoyl-ACP  (cytosol)
   Genes: EGBHEG_18880 or EGBHEG_18885

12. Decanoyl-[acyl-carrier protein]:malonyl-[acyl-carrier-protein] C-acyltransferase (decarboxylating) (rxn05348_c0), EC 2.3.1.179, 2.3.1.41
   H+ + Decanoyl-ACP + Malonyl-acyl-carrierprotein- -> CO2 + 3-oxododecanoyl-acp + ACP  (cytosol)
   Genes: EGBHEG_11405 or EGBHEG_18875 or EGBHEG_18885 or EGBHEG_18895 or EGBHEG_25505 or EGBHEG_25510 or EGBHEG_25580

13. Hexadecanoyl-[acyl-carrier protein]:malonyl-CoA C-acyltransferase(decarboxylating, oxoacyl- and enoyl-reducing) (rxn05328_c0), EC 1.3.1.9
   H+ + NADH + (2E)-Hexadecenoyl-[acp] -> NAD + hexadecanoyl-acp  (cytosol)
   Genes: EGBHEG_18880 or EGBHEG_18885

14. acyl-[acyl-carrier-protein]:NAD+ oxidoreductase (rxn05994_c0), EC 1.3.1.9
   H+ + NADH + trans-2,3-Dehydroacyl-[acyl-carrier protein] -> NAD + Acyl-[acyl-carrier protein]  (cytosol)
   Genes: EGBHEG_18880

15. rxn07579 (rxn07579_c0), EC 1.3.1.9
   H+ + NADH + (2E)-Octadecenoyl-[acp] -> NAD + Stearoyl-[acyl-carrier protein]  (cytosol)
   Genes: EGBHEG_18880

16. 3-oxoacyl-[acyl-carrier-protein] synthase (n-C12:1) (rxn07997_c0), EC 2.3.1.179, 2.3.1.41
   H+ + Malonyl-acyl-carrierprotein- + cis-dec-3-enoyl-[acyl-carrier protein] -> CO2 + ACP + 3-oxo-cis-dodec-5-enoyl-[acyl-carrier protein]  (cytosol)
   Genes: EGBHEG_11405 or EGBHEG_18895 or EGBHEG_25505 or EGBHEG_25510

17. enoyl-[acyl-carrier-protein] reductase (NADH) (n-C12:1) (rxn08386_c0), EC 1.3.1.9
   H+ + NADH + trans-3-cis-5-dodecenoyl-[acyl-carrier protein] <-> NAD + cis-dodec-5-enoyl-[acyl-carrier protein]  (cytosol)
   Genes: EGBHEG_18880

18. 3-oxoacyl-[acyl-carrier-protein] synthase (n-C14:1) (rxn07998_c0), EC 2.3.1.179, 2.3.1.41
   H+ + Malonyl-acyl-carrierprotein- + cis-dodec-5-enoyl-[acyl-carrier protein] -> CO2 + ACP + 3-oxo-cis-myristol-7-eoyl-[acyl-carrier protein]  (cytosol)
   Genes: EGBHEG_11405 or EGBHEG_18895 or EGBHEG_25505 or EGBHEG_25510

19. enoyl-[acyl-carrier-protein] reductase (NADH) (n-C14:1) (rxn08390_c0), EC 1.3.1.9
   H+ + NADH + trans-3-cis-7-myristoleoyl-[acyl-carrier protein] <-> NAD + Tetradecenoyl-ACP  (cytosol)
   Genes: EGBHEG_18880

20. 3-oxoacyl-[acyl-carrier-protein] synthase (n-C16:1) (rxn08000_c0), EC 2.3.1.179, 2.3.1.41
   H+ + Malonyl-acyl-carrierprotein- + Tetradecenoyl-ACP -> CO2 + ACP + 3-oxo-cis-palm-9-eoyl-[acyl-carrier protein]  (cytosol)
   Genes: EGBHEG_11405 or EGBHEG_18895 or EGBHEG_25505 or EGBHEG_25510

21. trans hexadecenoyl-[acp] reductase (rxn08392_c0), EC 1.3.1.9
   H+ + NADH + (2E)-Hexadecenoyl-[acp] -> NAD + Palmitoyl-ACP  (cytosol)
   Genes: EGBHEG_18880

22. 3-oxoacyl-[acyl-carrier-protein] synthase (n-C18:0) (rxn08001_c0), EC 2.3.1.179, 2.3.1.41
   H+ + Malonyl-acyl-carrierprotein- + Palmitoyl-ACP -> CO2 + ACP + 3-Oxooctadecanoyl-[acyl-carrier protein]  (cytosol)
   Genes: EGBHEG_11405 or EGBHEG_18895 or EGBHEG_25505 or EGBHEG_25510

23. enoyl-[acyl-carrier-protein] reductase (NADH) (n-C16:1) (rxn08394_c0), EC 1.3.1.9
   H+ + NADH + trans-3-cis-9-palmitoleoyl-[acyl-carrier protein] <-> NAD + Hexadecenoyl-ACP  (cytosol)
   Genes: EGBHEG_18880

24. 3-oxoacyl-[acyl-carrier-protein] synthase (n-C18:1) (rxn08002_c0), EC 2.3.1.179, 2.3.1.41
   H+ + Malonyl-acyl-carrierprotein- + Hexadecenoyl-ACP -> CO2 + ACP + 3-oxo-cis-vacc-11-enoyl-[acyl-carrier protein]  (cytosol)
   Genes: EGBHEG_11405 or EGBHEG_18895 or EGBHEG_25505 or EGBHEG_25510

25. enoyl-[acyl-carrier-protein] reductase (NADH) (n-C18:1) (rxn08398_c0), EC 1.3.1.9
   H+ + NADH + trans-3-cis-11-vacceoyl-[acyl-carrier protein] <-> NAD + Octadecenoyl-ACP  (cytosol)
   Genes: EGBHEG_18880

26. b-ketoacyl synthetase (Iso-C14:0) (rxn13667_c0), EC 2.3.1.179, 2.3.1.41
   12 H+ + 8 NADPH + 4 Malonyl-acyl-carrierprotein- + Iso-C6:0 ACP -> 4 H2O + 4 CO2 + 8 NADP + 4 ACP + Iso-C14:0 ACP  (cytosol)
   Genes: EGBHEG_11405 or EGBHEG_18895 or EGBHEG_25505 or EGBHEG_25510

27. b-ketoacyl synthetase (Iso-C15:0) (rxn13668_c0), EC 2.3.1.179, 2.3.1.41
   12 H+ + 8 NADPH + 4 Malonyl-acyl-carrierprotein- + Iso-C7:0 ACP -> 4 H2O + 4 CO2 + 8 NADP + 4 ACP + iso-C15:0 ACP  (cytosol)
   Genes: EGBHEG_11405 or EGBHEG_18895 or EGBHEG_25505 or EGBHEG_25510

28. b-ketoacyl synthetase (C15:0) (rxn13669_c0), EC 2.3.1.179, 2.3.1.41
   15 H+ + 10 NADPH + 5 Malonyl-acyl-carrierprotein- + Fatty Acid (n-C5:0 ACP) -> 5 H2O + 5 CO2 + 10 NADP + 5 ACP + pentadecanoyl-ACP (n-C15:0ACP)  (cytosol)
   Genes: EGBHEG_11405 or EGBHEG_18895 or EGBHEG_25505 or EGBHEG_25510

29. b-ketoacyl synthetase (Iso-C16:0) (rxn13671_c0), EC 2.3.1.179, 2.3.1.41
   15 H+ + 10 NADPH + 5 Malonyl-acyl-carrierprotein- + Iso-C6:0 ACP -> 5 H2O + 5 CO2 + 10 NADP + 5 ACP + Iso-C16:0 ACP  (cytosol)
   Genes: EGBHEG_11405 or EGBHEG_18895 or EGBHEG_25505 or EGBHEG_25510

30. b-ketoacyl synthetase (C17:0) (rxn13673_c0), EC 2.3.1.179, 2.3.1.41
   18 H+ + 12 NADPH + 6 Malonyl-acyl-carrierprotein- + Fatty Acid (n-C5:0 ACP) -> 6 H2O + 6 CO2 + 12 NADP + 6 ACP + heptadecanoyl-ACP (n-C17:0ACP)  (cytosol)
   Genes: EGBHEG_11405 or EGBHEG_18895 or EGBHEG_25505 or EGBHEG_25510

31. MALONYL-ACPDECARBOX-RXN (rxn27984_c0), EC 2.3.1.179, 2.3.1.41
   H+ + Malonyl-acyl-carrierprotein- -> CO2 + Acetyl-ACP  (cytosol)
   Genes: EGBHEG_11405 or EGBHEG_18895 or EGBHEG_25505 or EGBHEG_25510

32. Acyl-[acyl-carrier-protein]:malonyl-[acyl-carrier-protein] C-acyltransferase (decarboxylating) (rxn05347_c0), EC 2.3.1.179, 2.3.1.41
   H+ + Malonyl-acyl-carrierprotein- + Acetyl-ACP -> CO2 + Acetoacetyl-ACP + ACP  (cytosol)
   Genes: EGBHEG_11405 or EGBHEG_18875 or EGBHEG_18885 or EGBHEG_18895 or EGBHEG_25505 or EGBHEG_25510 or EGBHEG_25580